A KEGG organism pathway
Organism: Vibrio sp. B1Z05 (Prokaryotes > Bacteria > other Gammaproteobacteria > Vibrio)
Genes are placed on KEGG's reference pathway by orthology. The organism may not use every step.
Only part of this genome's gene assignments is listed here.

Reaction sequence 1:
1. Pyruvate + Thiamin diphosphate => 2-(alpha-Hydroxyethyl)thiamine diphosphate. Pyruvate + Thiamin diphosphate <=> 2-(alpha-Hydroxyethyl)thiamine diphosphate + CO2 (R00014, EC 1.2.4.1). Catalysed by pyruvate dehydrogenase E1 component: aceE (QV280_10355).
2. 2-(alpha-Hydroxyethyl)thiamine diphosphate + Enzyme N6-(lipoyl)lysine <=> [Dihydrolipoyllysine-residue acetyltransferase] S-acetyldihydrolipoyllysine + Thiamin diphosphate (R03270, EC 1.2.4.1). Catalysed by pyruvate dehydrogenase E1 component: aceE.
3. [Dihydrolipoyllysine-residue acetyltransferase] S-acetyldihydrolipoyllysine => Acetyl-CoA + Enzyme N6-(dihydrolipoyl)lysine. Acetyl-CoA + Enzyme N6-(dihydrolipoyl)lysine <=> CoA + [Dihydrolipoyllysine-residue acetyltransferase] S-acetyldihydrolipoyllysine (R02569, EC 2.3.1.12). Catalysed by pyruvate dehydrogenase E2 component (dihydrolipoyllysine-residue acetyltransferase): aceF (QV280_10350).
  Alternative to steps 1-3: Pyruvate => Acetyl-CoA. Pyruvate + CoA + NAD+ <=> Acetyl-CoA + CO2 + NADH + H+ (R00209, EC 1.2.1.104). Catalysed by pyruvate dehydrogenase E1 component: aceE; dihydrolipoyl dehydrogenase: lpdA (QV280_10345); pyruvate dehydrogenase E2 component (dihydrolipoyllysine-residue acetyltransferase): aceF.
4. Enzyme N6-(dihydrolipoyl)lysine <=> Enzyme N6-(lipoyl)lysine. Enzyme N6-(dihydrolipoyl)lysine + NAD+ <=> Enzyme N6-(lipoyl)lysine + NADH + H+ (R07618, EC 1.8.1.4). Catalysed by dihydrolipoyl dehydrogenase: lpdA.

Reaction sequence 2 (genes listed for only part of it):
1. Octanoyl-[acp] => [Lipoyl-carrier protein E2]-N6-octanoyl-L-lysine. Reaction R12427.
2. [Lipoyl-carrier protein E2]-N6-octanoyl-L-lysine => Enzyme N6-(dihydrolipoyl)lysine. [Lipoyl-carrier protein E2]-N6-octanoyl-L-lysine + [Fe-S] cluster scaffold protein carrying a [4Fe-4S]2+ cluster + 2 S-Adenosyl-L-methionine + 2 Reduced [2Fe-2S] ferredoxin + 8 H+ <=> Enzyme N6-(dihydrolipoyl)lysine + [Fe-S] cluster scaffold protein + 2 Hydrogen sulfide + 4 Fe2+ + 2 L-Methionine + 2 5'-Deoxyadenosine + 2 Oxidized [2Fe-2S] ferredoxin (R12423, EC 2.8.1.8). Catalysed by lipoyl synthase: lipA (QV280_03070).
3. From the substrate of step 1: Octanoyl-[acp] => [Glycine cleavage system H]-N6-octanoyl-L-lysine. Reaction R12428.
4. [Glycine cleavage system H]-N6-octanoyl-L-lysine => Dihydrolipoylprotein. [Glycine cleavage system H]-N6-octanoyl-L-lysine + [Fe-S] cluster scaffold protein carrying a [4Fe-4S]2+ cluster + 2 S-Adenosyl-L-methionine + 2 Reduced [2Fe-2S] ferredoxin + 8 H+ <=> Dihydrolipoylprotein + [Fe-S] cluster scaffold protein + 2 Hydrogen sulfide + 4 Fe2+ + 2 L-Methionine + 2 5'-Deoxyadenosine + 2 Oxidized [2Fe-2S] ferredoxin (R12424, EC 2.8.1.8). Catalysed by lipoyl synthase: lipA.

Reaction sequence 3 (genes listed for only part of it):
1. Glycine + Lipoylprotein => [Protein]-S8-aminomethyldihydrolipoyllysine + CO2. Reaction R03425.
2. [Protein]-S8-aminomethyldihydrolipoyllysine + Tetrahydrofolate <=> Dihydrolipoylprotein + 5,10-Methylenetetrahydrofolate + Ammonia (R04125, EC 2.1.2.10). Catalysed by glycine cleavage system T protein (aminomethyltransferase): gcvT (QV280_16595).
3. Dihydrolipoylprotein <=> Lipoylprotein. Dihydrolipoylprotein + NAD+ <=> Lipoylprotein + NADH + H+ (R03815, EC 1.8.1.4). Catalysed by dihydrolipoyl dehydrogenase: lpdA.
4. From the substrate of step 2: Glycine + Tetrahydrofolate => Ammonia + 5,10-Methylenetetrahydrofolate. Glycine + Tetrahydrofolate + NAD+ <=> 5,10-Methylenetetrahydrofolate + Ammonia + CO2 + NADH + H+ (R01221, EC 1.4.1.27). Catalysed by dihydrolipoyl dehydrogenase: lpdA; glycine cleavage system T protein (aminomethyltransferase): gcvT; glycine cleavage system H protein: gcvH (QV280_16605).

Further reactions:
  2-Oxoglutarate + Thiamin diphosphate => 3-Carboxy-1-hydroxypropyl-ThPP. 2-Oxoglutarate + Thiamin diphosphate <=> 3-Carboxy-1-hydroxypropyl-ThPP + CO2 (R00621, EC 1.2.4.2). Catalysed by 2-oxoglutarate dehydrogenase E1 component: sucA (QV280_08945).
  3-Carboxy-1-hydroxypropyl-ThPP + Enzyme N6-(lipoyl)lysine <=> [Dihydrolipoyllysine-residue succinyltransferase] S-succinyldihydrolipoyllysine + Thiamin diphosphate (R03316, EC 1.2.4.2). Catalysed by 2-oxoglutarate dehydrogenase E1 component: sucA.
  [Dihydrolipoyllysine-residue succinyltransferase] S-glutaryldihydrolipoyllysine => Enzyme N6-(dihydrolipoyl)lysine + Glutaryl-CoA. Glutaryl-CoA + Enzyme N6-(dihydrolipoyl)lysine <=> CoA + [Dihydrolipoyllysine-residue succinyltransferase] S-glutaryldihydrolipoyllysine (R02571, EC 2.3.1.61). Catalysed by 2-oxoglutarate dehydrogenase E2 component (dihydrolipoamide succinyltransferase): odhB (QV280_08940).
  [Dihydrolipoyllysine-residue succinyltransferase] S-succinyldihydrolipoyllysine => Succinyl-CoA + Enzyme N6-(dihydrolipoyl)lysine. Succinyl-CoA + Enzyme N6-(dihydrolipoyl)lysine <=> CoA + [Dihydrolipoyllysine-residue succinyltransferase] S-succinyldihydrolipoyllysine (R02570, EC 2.3.1.61). Catalysed by 2-oxoglutarate dehydrogenase E2 component (dihydrolipoamide succinyltransferase): odhB.

The pathway described above: Lipoic acid metabolism - Vibrio sp. B1Z05
KEGG pathway viq00785
Class: Metabolism > Metabolism of cofactors and vitamins

Modules complete in this genome:
  Pyruvate oxidation, pyruvate => acetyl-CoA (M00307)
  Lipoic acid biosynthesis, plants and bacteria, octanoyl-ACP => dihydrolipoyl-E2/H (M00881)
